One subsystem of Bifidobacterium longum longum JDM301 (cgj-tang/MAMBO_MCMC_run), a genome-scale metabolic model of Bifidobacterium longum: 3 reactions and 3 genes.
The model file names no subsystems; reactions are grouped by the subsystem or pathway that their identifiers have in BiGG, VMH, KEGG or MetaCyc, so a group may be only a fragment of its pathway.

reaction | equation | compartment | EC | gene rule | PMID
D-Fructose-6-phosphate D-erythrose-4-phosphate-lyase | D-Fructose 6-phosphate + hydrogenphosphate → Acetyl phosphate + D-Erythrose 4-phosphate + Water | cytosol | 4.1.2.22 | 759350.9.peg.790 | -
D-Fructose 1-phosphate D-glyceraldehyde-3-phosphate-lyase | D-Fructose 1-phosphate ⇌ Dihydroxyacetone phosphate + D-Glyceraldehyde | cytosol | 4.1.2.13 | 759350.9.peg.91 | -
Alpha-galactosidase (EC 3.2.1.22) | Water + mannotriose (beta-1,4) ⇌ D-Galactose + Melibiose | cytosol | 3.2.1.22 | 759350.9.peg.2062 | -

Subsystem: Fructose and mannose metabolism